One subsystem of MAGs_co_1157 (ParkinsonLab/ChickenGIT_modeling), a genome-scale metabolic model of an organism or community that the file does not name: 6 reactions and 1 gene.

1. Dodecanoyl-[acyl-carrier-protein] hydrolase, EC 3.1.2.21
   H2O + Dodecanoyl-ACP -> H+ + ACP + ddca  (cytosol)
   Genes: MAGs_co_1157_fna17_30646_28361
   KEGG R04014; MetaNetX MNXR108591

2. fatty-acyl-ACP hydrolase, EC 3.1.2.14
   H2O + Decanoyl-ACP -> H+ + ACP + Decanoate  (cytosol)
   KEGG R08158; MetaNetX MNXR111735

3. fatty-acyl-ACP hydrolase, EC 3.1.2.14
   H2O + Myristoyl-ACP -> H+ + ACP + Myristic acid  (cytosol)
   KEGG R08159; MetaNetX MNXR111736

4. fatty-acyl-ACP hydrolase, EC 3.1.2.14
   H2O + Octanoyl-ACP -> H+ + ACP + octanoate  (cytosol)
   KEGG R08157; MetaNetX MNXR111734

5. fatty-acyl-ACP hydrolase, EC 3.1.2.14
   H2O + Octadecanoyl-ACP -> H+ + ACP + ocdca  (cytosol)

6. RXN-9548, EC 3.1.2.14
   H2O + Stearoyl-[acyl-carrier protein] -> H+ + ACP + ocdca  (cytosol)

Subsystem: acyl-[acyl-carrier protein] thioesterase pathway